tRNA-uridine 2-thiolation (bacteria) in an organism that the file does not name
Subsystem of Halo_GEM_v1 (Halo-GEM), a genome-scale metabolic model of an organism that the file does not name. It holds 6 reactions and 5 genes.

- FAD + 2 H+ + H2O + a 5-carboxymethylaminomethyl-2-thiouridine34 in tRNA -> FADH2 + glyoxylate + a 5-(aminomethyl)-2-thiouridine34 in tRNA in the cytosol. 5-aminomethyl-2-thiouridine synthase, encoded by TD01GL000762.
- S-Adenosyl-L-methionine + a 5-(aminomethyl)-2-thiouridine34 in tRNA -> S-adenosyl-L-homocysteine + H+ + a 5-[(methylamino)methyl]-2-thiouridine34 in tRNA in the cytosol. 5-methylaminomethyl-2-thiouridine-forming methyltransferase (EC 2.1.1.61), encoded by TD01GL000762. Rhea 19570; KEGG R00601.
- ATP + A(H2) + TusE-S-sulfanylcysteine + a tRNA uridine34 -> AMP + an oxidized electron carrier + diphosphate + H+ + TusE-L-cysteine + a 2-thiouridine in tRNA in the cytosol. tRNA-specific 2-thiouridylase (EC 2.8.1.13), encoded by TD01GL001104.
- an oxidized electron carrier + glycine + GTP + 5-10-Methylenetetrahydrofolate + H2O + a 2-thiouridine in tRNA -> 7,8-dihydrofolate monoglutamate + A(H2) + GDP + 2 H+ + phosphate + a 5-carboxymethylaminomethyl-2-thiouridine34 in tRNA in the cytosol. 5-carboxymethylaminomethyluridine-tRNA synthase, encoded by TD01GL003790.
- C15812 + TusE-L-cysteine -> -Cys- + TusE-S-sulfanylcysteine in the cytosol. TusD:TusE sulfurtransferase, encoded by TD01GL001826.
- C15812 (TusA-Persulfides_c) + -Cys- (TusD-L-cysteine_c) -> -Cys- (TusA-L-cysteine_c) + C15812 (TusD-Persulfides_c) in the cytosol. TusA:TusD sulfurtransferase, encoded by TD01GL001823.